Heme synthesis in an organism or community that the file does not name
Subsystem of Pseudomonas_A_stutzeri_MAG_01_testmultiplegenomes (TheMEMOLab/SalmonMicrobialGenomeAtlas_SMGA), a genome-scale metabolic model of an organism or community that the file does not name. It holds 9 reactions and 8 genes.

1. Ferrochelatase, Cytosol (FCLTc)
   Fe2+ + Protoporphyrin → 2 H+ + Protoheme  (cytosol)
   Genes: Pseudomonas_A_stutzeri_MAG_01__testmultiplegenomes.RAST.CDS.2542

2. Heme O synthase (HEMEOS), EC 2.5.1.-
   Farnesyl diphosphate + H2O + Protoheme → Heme O + Diphosphate  (cytosol)
   Genes: Pseudomonas_A_stutzeri_MAG_01__testmultiplegenomes.RAST.CDS.3857

3. glutamate-1-semialdehyde aminotransferase (G1SAT), EC 5.4.3.8
   L-Glutamate 1-semialdehyde ⇌ 5-Amino-4-oxopentanoate  (cytosol)
   Genes: Pseudomonas_A_stutzeri_MAG_01__testmultiplegenomes.RAST.CDS.3999

4. Porphobilinogen Synthase (PPBNGS), EC 4.2.1.24
   2 5-Amino-4-oxopentanoate → 2 H2O + H+ + Porphobilinogen  (cytosol)
   Genes: Pseudomonas_A_stutzeri_MAG_01__testmultiplegenomes.RAST.CDS.4160

5. Hydroxymethylbilane Synthase (HMBS), EC 2.5.1.61, 4.3.1.8
   H2O + 4 Porphobilinogen → Hydroxymethylbilane + 4 Ammonium  (cytosol)
   Genes: Pseudomonas_A_stutzeri_MAG_01__testmultiplegenomes.RAST.CDS.4176

6. Uroporphyrinogen-Iii Synthase (UPP3S), EC 4.2.1.75
   Hydroxymethylbilane → H2O + Uroporphyrinogen III  (cytosol)
   Genes: Pseudomonas_A_stutzeri_MAG_01__testmultiplegenomes.RAST.CDS.4175

7. Uroporphyrinogen Decarboxylase (Uroporphyrinogen Iii) (UPPDC1), EC 4.1.1.37
   4 H+ + Uroporphyrinogen III → 4 CO2 + Coproporphyrinogen III  (cytosol)
   Genes: Pseudomonas_A_stutzeri_MAG_01__testmultiplegenomes.RAST.CDS.251

8. Coproporphyrinogen Oxidase (O2 Required) (CPPPGO), EC 1.3.3.3
   Coproporphyrinogen III + 2 H+ + O2 → 2 CO2 + 2 H2O + Protoporphyrinogen IX  (cytosol)
   Genes: Pseudomonas_A_stutzeri_MAG_01__testmultiplegenomes.RAST.CDS.3359

9. uroporphyrinogen decarboxylase (uroporphyrinogen I) (UPPDC2b)
   UroporphyrinogenI + 4 H+ → 4 CO2 + Coproporphyrinogen I  (cytosol)
   Genes: Pseudomonas_A_stutzeri_MAG_01__testmultiplegenomes.RAST.CDS.251